Lipids in an organism or community that the file does not name
Subsystem of SRR9220300.asm1 (Gibbons-Lab/2021_microbiome_course_data), a genome-scale metabolic model of an organism or community that the file does not name. It holds 3 reactions and 1 gene.
The model file names no subsystems; reactions are grouped by the subsystem or pathway that their identifiers have in BiGG, VMH, KEGG or MetaCyc, so a group may be only a fragment of its pathway.

- 2-Methylprop-2-enoyl-CoA + H2O + H+ <=> S 3 Hydroxyisobutyryl CoA C25H38N7O18P3S in the cytosol. Enoyl CoA hydratase  bacterial (EC 4.2.1.17), no gene assigned.
- 3-Hydroxy-2-methylpropanoate + Nicotinamide adenine dinucleotide => H+ + S Methylmalonate semialdehyde + Nicotinamide adenine dinucleotide - reduced in the cytosol. 3 hydroxyacyl CoA dehydrogenase, no gene assigned.
- Acetyl-CoA + 17 H+ + 6 Malonyl CoA + 12 Nicotinamide adenine dinucleotide phosphate - reduced => 6 CO2 + 7 Coenzyme A + 5 H2O + 12 Nicotinamide adenine dinucleotide phosphate + Tetradecanoate (n-C14:0) in the cytosol. B-ketoacyl synthetase (n-C14:0) (EC 2.3.1.41), encoded by k141_51_27.